3-chlorocatechol degradation I (ortho) in Isoalcanivorax pacificus
Subsystem of Alcanivorax-pacificus (paromita98/RECONSTRUCTION-OF-GENOME-SCALE-METABOLIC-MODEL), a genome-scale metabolic model of Isoalcanivorax pacificus. It holds 3 reactions.

1. 3-oxoadipate:NAD+ oxidoreductase, EC 1.3.1.32
   H+ + NADH + Maleylacetate -> NAD + 3-Oxoadipate  (cytosol)
   KEGG R02988; MetaNetX MNXR107871

2. 3-oxoadipate:NADP+ oxidoreductase, EC 1.3.1.32
   H+ + NADPH + Maleylacetate -> NADP + 3-Oxoadipate  (cytosol)
   KEGG R02989; MetaNetX MNXR107872

3. maleylacetate reductase, EC 1.3.1.32
   H+ + NADH + 5-Methylmaleylacetate -> NAD + 2-Methyl-3-oxoadipate  (cytosol)